Murein Recycling in an organism or community that the file does not name
Subsystem of iEC55989_1330 (pascalaldo/bigg_models_data), a genome-scale metabolic model of an organism or community that the file does not name. It holds 38 reactions and 29 genes.
The model file names no subsystems; reactions are grouped by the subsystem or pathway that their identifiers have in BiGG, VMH, KEGG or MetaCyc, so a group may be only a fragment of its pathway.

- D-Alanyl-D-alanine + H2O => 2 D-Alanine in the cytosol. D-alanine-D-alanine dipeptidase (EC 3.4.13.22), encoded by EC55989_1620.
- H2O + two disacharide linked murein units, tripeptide crosslinked tetrapeptide (A2pm->D-ala) (middle of chain) => two linked disacharide tetrapeptide and tripeptide murein units (uncrosslinked, middle of chain) in the periplasm. murein D,D-endopeptidase (murein3px4p) (periplasm), encoded by EC55989_3600 or EC55989_2572 or EC55989_2384.
- two linked disacharide tetrapeptide and tripeptide murein units (uncrosslinked, middle of chain) => N-Acetyl-D-glucosamine(anhydrous)N-Acetylmuramyl-tripeptide + N-Acetyl-D-glucosamine(anhydrous)N-Acetylmuramyl-tetrapeptide in the periplasm. murein lytic transglycosylase (murein4p3p) (periplasm), encoded by EC55989_1289 or EC55989_2845 or EC55989_3256 or EC55989_5054 or EC55989_3092 or EC55989_2963.
- N-Acetyl-D-glucosamine(anhydrous)N-Acetylmuramyl-tripeptide + H2O => L-alanine-D-glutamate-meso-2,6-diaminoheptanedioate + N-Acetyl-D-glucosamine(anhydrous)N-Acetylmuramic acid in the periplasm. N-Acetyl-D-glucosamine(anhydrous)N-Acetylmuramyl-tripeptide amidase (periplasm), encoded by EC55989_2724 or EC55989_3093 or EC55989_4724.
- L-alanine-D-glutamate-meso-2,6-diaminoheptanedioate [periplasm] + ATP [cytosol] + H2O [cytosol] => L-alanine-D-glutamate-meso-2,6-diaminoheptanedioate [cytosol] + ADP [cytosol] + H+ [cytosol] + Phosphate [cytosol]. tripeptide (LalaDgluMdap) transport via ABC system (periplasm), encoded by EC55989_1494 and EC55989_1341 and EC55989_1342 and EC55989_1343 and EC55989_1344.
- L-alanine-D-glutamate-meso-2,6-diaminoheptanedioate + H2O => meso-2,6-Diaminoheptanedioate + L-alanine-D-glutamate in the cytosol. L-alanyl-gamma-D-glutamyl-meso-diaminopimelate hydrolase, encoded by EC55989_1490.
- L-alanine-D-glutamate <=> L-alanine-L-glutamate in the cytosol. L-alanyl-gamma-glutamate epimerase (EC 5.1.1.20), encoded by EC55989_1489.
- L-alanine-L-glutamate + H2O => L-Alanine + L-Glutamate in the cytosol. L-alanyl-gamma-L-glutamate peptidase (EC 3.4.13.18), encoded by EC55989_0261.
- L-alanine-D-glutamate-meso-2,6-diaminoheptanedioate + ATP + UDP-N-acetylmuramate => ADP + H+ + Phosphate + UDP-N-acetylmuramoyl-L-alanyl-D-gamma-glutamyl-meso-2,6-diaminopimelate in the cytosol. UDP-N-acetylmuramate:L-alanyl-gamma-D-glutamyl-meso-diaminopimelate ligase, encoded by EC55989_4791.
- N-Acetyl-D-glucosamine(anhydrous)N-Acetylmuramic acid [periplasm] + H+ [periplasm] => N-Acetyl-D-glucosamine(anhydrous)N-Acetylmuramic acid [cytosol] + H+ [cytosol]. GlcNAc-anhMurNAc transport in via proton symport (periplasm), encoded by EC55989_0447.
- N-Acetyl-D-glucosamine(anhydrous)N-Acetylmuramic acid + H2O => N-Acetyl-D-glucosamine + 1,6-anhydrous-N-Acetylmuramate in the cytosol. N-Acetyl-D-glucosamine(anhydrous)N-Acetylmuramyl beta -1,4-N-acetylglucosaminidase, encoded by EC55989_1219.
- N-Acetyl-D-glucosamine + ATP => N-Acetyl-D-glucosamine 6-phosphate + ADP + H+ in the cytosol. N-acetylglucosamine kinase (EC 2.7.1.59), encoded by EC55989_1231.
- 1,6-anhydrous-N-Acetylmuramate + ATP + H2O => N-acetylmuramate 6-phosphate + ADP + H+ in the cytosol. 1,6-anhydrous-N-Acetylmuramate kinase, encoded by EC55989_1808.
- N-Acetyl-D-glucosamine(anhydrous)N-Acetylmuramyl-tripeptide [periplasm] + H+ [periplasm] => N-Acetyl-D-glucosamine(anhydrous)N-Acetylmuramyl-tripeptide [cytosol] + H+ [cytosol]. GlcNAc-anhMurNAc tripeptide transport in via proton symport (periplasm), encoded by EC55989_0447.
- N-Acetyl-D-glucosamine(anhydrous)N-Acetylmuramyl-tripeptide + H2O => L-alanine-D-glutamate-meso-2,6-diaminoheptanedioate + N-Acetyl-D-glucosamine(anhydrous)N-Acetylmuramic acid in the cytosol. N-Acetyl-D-glucosamine(anhydrous)N-Acetylmuramyl-tripeptide amidase, encoded by EC55989_0103.
- N-Acetyl-D-glucosamine(anhydrous)N-Acetylmuramyl-tripeptide + H2O => N-Acetyl-D-glucosamine + 1,6-anhydrous-N-Acetylmuramyl-tripeptide in the cytosol. N-Acetyl-D-glucosamine(anhydrous)N-Acetylmuramyl-tripeptide beta -1,4-N-acetylglucosaminidase, encoded by EC55989_1219.
- 1,6-anhydrous-N-Acetylmuramyl-tripeptide + H2O => L-alanine-D-glutamate-meso-2,6-diaminoheptanedioate + 1,6-anhydrous-N-Acetylmuramate in the cytosol. anhydrous-N-Acetylmuramyl-tripeptide amidase, encoded by EC55989_0103.
- N-Acetyl-D-glucosamine(anhydrous)N-Acetylmuramyl-tetrapeptide + H2O => L-alanine-D-glutamate-meso-2,6-diaminoheptanedioate-D-alanine + N-Acetyl-D-glucosamine(anhydrous)N-Acetylmuramic acid in the periplasm. N-Acetyl-D-glucosamine(anhydrous)N-Acetylmuramyl-tetrapeptide amidase (periplasm), encoded by EC55989_2724 or EC55989_3093 or EC55989_4724.
- L-alanine-D-glutamate-meso-2,6-diaminoheptanedioate-D-alanine + H2O => L-alanine-D-glutamate-meso-2,6-diaminoheptanedioate + D-Alanine in the periplasm. tetrapeptide L,D-carboxypeptidase (periplasm), no gene assigned.
- L-alanine-D-glutamate-meso-2,6-diaminoheptanedioate-D-alanine [periplasm] + ATP [cytosol] + H2O [cytosol] => L-alanine-D-glutamate-meso-2,6-diaminoheptanedioate-D-alanine [cytosol] + ADP [cytosol] + H+ [cytosol] + Phosphate [cytosol]. tetrapeptide (LalaDgluMdapDala) transport via ABC system (periplasm), encoded by EC55989_1340 and EC55989_1341 and EC55989_1342 and EC55989_1343 and EC55989_1344.
- L-alanine-D-glutamate-meso-2,6-diaminoheptanedioate-D-alanine + H2O => L-alanine-D-glutamate-meso-2,6-diaminoheptanedioate + D-Alanine in the cytosol. tetrapeptide L,D-carboxypeptidase, encoded by EC55989_1288.
- L-alanine-D-glutamate-meso-2,6-diaminoheptanedioate-D-alanine + ATP + UDP-N-acetylmuramate => ADP + H+ + Phosphate + UDP-N-acetylmuramoyl-L-alanyl-D-gamma-glutamyl-meso-2,6-diaminopimelate-D-alanine in the cytosol. UDP-N-acetylmuramate:L-alanyl-gamma-D-glutamyl-meso-diaminopimelate-D-alanine ligase, encoded by EC55989_4791.
- H2O + UDP-N-acetylmuramoyl-L-alanyl-D-gamma-glutamyl-meso-2,6-diaminopimelate-D-alanine => D-Alanine + UDP-N-acetylmuramoyl-L-alanyl-D-gamma-glutamyl-meso-2,6-diaminopimelate in the cytosol. UDP-N-acetylmuramoyl-L-alanyl-D-gamma-glutamyl-meso-2,6-diaminopimelate-D-alanine L,D-carboxypeptidase, encoded by EC55989_1288.
- N-Acetyl-D-glucosamine(anhydrous)N-Acetylmuramyl-tetrapeptide + H2O => D-Alanine + N-Acetyl-D-glucosamine(anhydrous)N-Acetylmuramyl-tripeptide in the periplasm. N-Acetyl-D-glucosamine(anhydrous)N-Acetylmuramyl-tetrapeptide L,D-carboxypeptidase (periplasmic), no gene assigned.
- N-Acetyl-D-glucosamine(anhydrous)N-Acetylmuramyl-tetrapeptide [periplasm] + H+ [periplasm] => N-Acetyl-D-glucosamine(anhydrous)N-Acetylmuramyl-tetrapeptide [cytosol] + H+ [cytosol]. GlcNAc-anhMurNAc tetrapeptide transport in via proton symport (periplasm), encoded by EC55989_0447.
- N-Acetyl-D-glucosamine(anhydrous)N-Acetylmuramyl-tetrapeptide + H2O => L-alanine-D-glutamate-meso-2,6-diaminoheptanedioate-D-alanine + N-Acetyl-D-glucosamine(anhydrous)N-Acetylmuramic acid in the cytosol. N-Acetyl-D-glucosamine(anhydrous)N-Acetylmuramyl-tetrapeptide amidase, encoded by EC55989_0103.
- N-Acetyl-D-glucosamine(anhydrous)N-Acetylmuramyl-tetrapeptide + H2O => D-Alanine + N-Acetyl-D-glucosamine(anhydrous)N-Acetylmuramyl-tripeptide in the cytosol. N-Acetyl-D-glucosamine(anhydrous)N-Acetylmuramyl-tetrapeptide L,D-carboxypeptidase, encoded by EC55989_1288.
- N-Acetyl-D-glucosamine(anhydrous)N-Acetylmuramyl-tetrapeptide + H2O => N-Acetyl-D-glucosamine + 1,6-anhydrous-N-Acetylmuramyl-tetrapeptide in the cytosol. N-Acetyl-D-glucosamine(anhydrous)N-Acetylmuramyl-tetrapeptide beta -1,4-N-acetylglucosaminidase, encoded by EC55989_1219.
- 1,6-anhydrous-N-Acetylmuramyl-tetrapeptide + H2O => L-alanine-D-glutamate-meso-2,6-diaminoheptanedioate-D-alanine + 1,6-anhydrous-N-Acetylmuramate in the cytosol. anhydrous-N-Acetylmuramyl-tetrapeptide amidase, encoded by EC55989_0103.
- 1,6-anhydrous-N-Acetylmuramyl-tetrapeptide + H2O => D-Alanine + 1,6-anhydrous-N-Acetylmuramyl-tripeptide in the cytosol. anhydrous-N-Acetylmuramyl-tetrapeptide L,D-carboxypeptidase, encoded by EC55989_1288.
- H2O + two disacharide linked murein units, pentapeptide crosslinked tetrapeptide (A2pm->D-ala) (middle of chain) => two linked disacharide pentapeptide and tetrapeptide murein units (uncrosslinked, middle of chain) in the periplasm. murein D,D-endopeptidase (murein5px4p) (periplasm), encoded by EC55989_3600 or EC55989_2572 or EC55989_2384.
- H2O + three disacharide linked murein units (tetrapeptide crosslinked tetrapeptide (A2pm->D-ala) & tetrapeptide corsslinked tetrapeptide (A2pm->D-ala)) (middle of chain) => three disacharide linked murein units (tetrapeptide crosslinked tetrapeptide (A2pm->D-ala), one uncrosslinked tetrapaptide) (middle of chain) in the periplasm. murein D,D-endopeptidase (murein4px4px4p) (periplasm), encoded by EC55989_3600 or EC55989_2572 or EC55989_2384.
- three disacharide linked murein units (tetrapeptide crosslinked tetrapeptide (A2pm->D-ala), one uncrosslinked tetrapaptide) (middle of chain) => N-Acetyl-D-glucosamine(anhydrous)N-Acetylmuramyl-tetrapeptide + two disacharide linked murein units, tetrapeptide corsslinked tetrapeptide (A2pm->D-ala) (middle of chain) in the periplasm. murein lytic transglycosylase (murein4px4p4p) (periplasm), encoded by EC55989_2963 or EC55989_1289 or EC55989_3256 or EC55989_2845 or EC55989_5054 or EC55989_3092.
- H2O + two disacharide linked murein units, tetrapeptide corsslinked tetrapeptide (A2pm->D-ala) (middle of chain) => two linked disacharide tetrapeptide murein units (uncrosslinked, middle of chain) in the periplasm. murein D,D-endopeptidase (murein4px4p) (periplasm), encoded by EC55989_3600 or EC55989_2572 or EC55989_2384.
- two linked disacharide tetrapeptide murein units (uncrosslinked, middle of chain) => 2 N-Acetyl-D-glucosamine(anhydrous)N-Acetylmuramyl-tetrapeptide in the periplasm. murein lytic transglycosylase (murein4p4p) (periplasm), encoded by EC55989_2845 or EC55989_3256 or EC55989_5054 or EC55989_3092 or EC55989_2963 or EC55989_1289.
- H2O + two disacharide linked murein units, tripeptide crosslinked tripeptide (A2pm->A2pm) (middle of chain) => two linked disacharide tripeptide murein units (uncrosslinked, middle of chain) in the periplasm. murein L,D-endopeptidase (murein3px3p) (periplasm), no gene assigned.
- two linked disacharide tripeptide murein units (uncrosslinked, middle of chain) => 2 N-Acetyl-D-glucosamine(anhydrous)N-Acetylmuramyl-tripeptide in the periplasm. murein lytic transglycosylase (murein3p3p) (periplasm), encoded by EC55989_1289 or EC55989_3256 or EC55989_2845 or EC55989_5054 or EC55989_3092 or EC55989_2963.
- H2O + two disacharide linked murein units, pentapeptide corsslinked tripeptide (A2pm->A2pm) (middle of chain) => two linked disacharide pentapeptide and tripeptide murein units (uncrosslinked, middle of chain) in the periplasm. murein L,D-endopeptidase (murein5px3p) (periplasm), no gene assigned.

Genes: EC55989_1494, EC55989_1341, EC55989_1342, EC55989_1343, EC55989_1344, EC55989_1288, EC55989_1340, EC55989_1231, EC55989_0103, EC55989_2724, EC55989_3093, EC55989_4724, EC55989_1219, EC55989_0447, EC55989_1620, EC55989_1489, EC55989_1808, EC55989_1490, EC55989_0261, EC55989_3600, EC55989_2572, EC55989_2384, EC55989_2845, EC55989_3256, EC55989_5054, EC55989_3092, EC55989_2963, EC55989_1289, EC55989_4791